One subsystem of AGORA2 Streptococcus agalactiae BSU133, a genome-scale metabolic model of Streptococcus agalactiae BSU133, version 2.01: 6 reactions and 7 genes.

- 3-Ethylmalate + CoA + H+ ⇌ Butanoyl-CoA + glyoxylate + H2O in the cytosol. 3-Ethylmalate glyoxylate-lyase (CoA-butanoylating), encoded by WP_000586353.1.
- glyoxylate + H2O + NAD+ → 2 H+ + NADH + oxalate(2-) in the cytosol. Glyoxylate Oxidase, encoded by WP_000323650.1.
- glyoxylate + H+ + NADH → glycolate + NAD+ in the cytosol. Glycolate dehydrogenase (NAD) (EC 1.1.1.26), encoded by (SAG0103_RS117525 and SAG0103_RS117525) or SAG0103_RS117525.
- glyoxylate + H+ + NADPH → glycolate + NADP+ in the cytosol. Glycolate Dehydrogenase (NADP) (EC 1.1.1.79), encoded by SAG0103_RS117525 and SAG0103_RS117525.
- CO2 + glycolaldehyde → H+ + 3-hydroxypyruvate in the cytosol. Glycoaldehyde:CO2 ligase (EC 4.1.1.40), encoded by SAG0103_RS120515 or QOR44_RS02390 [WP_000660666.1].
- 3-hydroxypyruvate ⇌ 2-Hydroxy-3-oxopropanoate in the cytosol. hydroxypyruvate isomerase (EC 5.3.1.22), encoded by lacA [WP_000152527.1] or WP_000686152.1.

Subsystem: Glyoxylate and dicarboxylate metabolism